Flagellar assembly - Chlamydia trachomatis L2/434/Bu(i)
KEGG pathway ctli02040
Organism: Chlamydia trachomatis L2/434/Bu(i) (Prokaryotes > Bacteria > Chlamydiota > Chlamydia)
Genes are placed on KEGG's reference pathway by orthology. The organism may not use every step.
Only part of this genome's gene assignments is listed here.
Class: Cellular Processes > Cell motility

[Genes]
* CTLINITIAL_00455: type III secretion system ATPase [K02412; EC 7.4.2.8]
